Mycoplasma_SEED_model (Waschina/gapseqEval): Reactions with no subsystem (part 2 of 2)
Organism: an organism or community that the file does not name
180 reactions and 214 genes.

70. CDP-diacylglycerol synthetase (n-C16:1), EC 2.7.7.41
   CTP + 1,2-dihexadec-9-enoyl-sn-glycerol 3-phosphate <=> PPi + H+ + CDP-1,2-dihexadec-9-enoylglycerol  (cytosol_0)
   Genes: 6666666.524363.peg.1001

71. anteisopentadecanoyl-phosphatidate cytidylyltransferase, EC 2.7.7.41
   CTP + 1,2-dianteisopentadecanoyl-sn-glycerol 3-phosphate <=> PPi + H+ + CDP-1,2-dianteisopentadecanoylglycerol  (cytosol_0)
   Genes: 6666666.524363.peg.1001

72. UDPglucosamine 4-epimerase, EC 5.1.3.16
   UDP-glucosamine <=> UDP-galactosamine  (cytosol_0)
   Genes: 6666666.524363.peg.270

73. ATP:erythritol 4-phosphotransferase, EC 2.7.1.27
   ATP + Phycite <=> ADP + D-Erythritol 4-phosphate  (cytosol_0)
   Genes: 6666666.524363.peg.88 or 6666666.524363.peg.84 or 6666666.524363.peg.87 or 6666666.524363.peg.85

74. rxn04132
   H2O + 5-Hydroxyisourate => CO2 + H+ + (R)-Allantoin  (cytosol_0)
   Genes: unknown gene

75. D glucose aldose ketose isomerase, EC 5.3.1.5
   D-Glucose <=> D-Fructose  (cytosol_0)
   Genes: 6666666.524363.peg.257 or 6666666.524363.peg.258

76. ATP:protein-L-histidine N(pi)-phosphotransferase, EC 2.7.13.1
   ATP + Protein histidine <=> ADP + H+ + Protein N-pros-phosphohistidine  (cytosol_0)
   Genes: 6666666.524363.peg.842 or 6666666.524363.peg.843

77. CDP-diacylglycerol synthetase (n-C18:1), EC 2.7.7.41
   CTP + 1,2-dioctadec-11-enoyl-sn-glycerol 3-phosphate <=> PPi + H+ + CDP-1,2-dioctadec-11-enoylglycerol  (cytosol_0)
   Genes: 6666666.524363.peg.1001

78. CDP-diacylglycerol synthetase (n-C16:0), EC 2.7.7.41
   CTP + 1,2-dihexadecanoyl-sn-glycerol 3-phosphate <=> PPi + H+ + CDP-1,2-dihexadecanoylglycerol  (cytosol_0)
   Genes: 6666666.524363.peg.1001

79. cyclic 2,3-diphosphoglycerate synthase, EC 4.6.1.-
   ATP + DPG <=> ADP + Phosphate + H+ + cDPG  (cytosol_0)
   Genes: 6666666.524363.peg.1045

80. D glucose 6 phosphate aldose ketose isomerase, EC 5.3.1.9
   D-glucose-6-phosphate <=> D-fructose-6-phosphate  (cytosol_0)
   Genes: 6666666.524363.peg.257 or 6666666.524363.peg.258

81. ITP:D-fructose-6-phosphate 1-phosphotransferase, EC 2.7.1.11
   ITP + D-fructose-6-phosphate <=> H+ + IDP + D-fructose-1,6-bisphosphate  (cytosol_0)
   Genes: 6666666.524363.peg.608 or 6666666.524363.peg.607

82. UTP:D-fructose-6-phosphate 1-phosphotransferase, EC 2.7.1.11
   UTP + D-fructose-6-phosphate <=> UDP + H+ + D-fructose-1,6-bisphosphate  (cytosol_0)
   Genes: 6666666.524363.peg.607 or 6666666.524363.peg.608

83. CTP:D-fructose-6-phosphate 1-phosphotransferase, EC 2.7.1.11
   CTP + D-fructose-6-phosphate <=> H+ + CDP + D-fructose-1,6-bisphosphate  (cytosol_0)
   Genes: 6666666.524363.peg.608 or 6666666.524363.peg.607

84. isopentadecanoyl-phosphatidate cytidylyltransferase, EC 2.7.7.41
   CTP + 1,2-diisopentadecanoyl-sn-glycerol 3-phosphate <=> PPi + H+ + CDP-1,2-diisopentadecanoylglycerol  (cytosol_0)
   Genes: 6666666.524363.peg.1001

85. Dihydrolipoamide:NAD+ oxidoreductase, EC 1.8.1.4
   NAD + Dihydrolipoamide <=> NADH + H+ + Lipoamide  (cytosol_0)
   Genes: 6666666.524363.peg.613 or 6666666.524363.peg.614

86. adenylate kinase (Inorganic triphosphate)
   AMP + Triphosphate <=> ADP + PPi  (cytosol_0)
   Genes: 6666666.524363.peg.370

87. rxn04133
   H2O + 5-Hydroxyisourate => CO2 + H+ + Allantoin  (cytosol_0)
   Genes: unknown gene

88. CDP-diacylglycerol synthetase (n-C14:0), EC 2.7.7.41
   CTP + 1,2-ditetradecanoyl-sn-glycerol 3-phosphate <=> PPi + H+ + CDP-1,2-ditetradecanoylglycerol  (cytosol_0)
   Genes: 6666666.524363.peg.1001

89. 2-octaprenyl-6-methoxyphenol hydroxylase
   2-Octaprenyl-6-methoxyphenol + O2 => 2-Octaprenyl-6-methoxy-1,4-benzoquinone + H2O  (cytosol_0)
   Genes: unknown gene

90. Lysophospholipase L1 (2-acylglycerophosphoglycerol, n-C18:0) (periplasm), EC 3.1.1.5
   Glycerophosphoglycerol + H+ + ocdca => H2O + 1-Acyl-sn-glycero-3-phosphoglycerol octadecanoyl  (cytosol_0)
   Genes: unknown gene

91. Phospholipase A2 (phosphatidylglycerol, n-C18:0) (periplasm), EC 3.1.1.4
   1-Acyl-sn-glycero-3-phosphoglycerol octadecanoyl + ocdca + H+ => Phosphatidylglycerol dioctadecanoyl + H2O  (cytosol_0)
   Genes: unknown gene

92. stearoyl-cardiolipin synthase
   2 Phosphatidylglycerol dioctadecanoyl => Stearoylcardiolipin (B. subtilis) + Glycerol  (cytosol_0)
   Genes: unknown gene

93. LPS heptose kinase I (LPS core synthesis)
   ATP + heptosyl-heptosyl-kdo2-lipidA => phospho-heptosyl-heptosyl-kdo2-lipidA + ADP + 4 H+  (cytosol_0)
   Genes: unknown gene

94. heptosyltransferase III (LPS core synthesis)
   ADP-L-glycero-D-manno-heptose + phospho-heptosyl-heptosyl-kdo2-lipidA => heptosyl-phospho-heptosyl-heptosyl-kdo2-lipidA + ADP  (cytosol_0)
   Genes: unknown gene

95. LPS heptose kinase II (LPS core synthesis)
   ATP + heptosyl-phospho-heptosyl-heptosyl-kdo2-lipidA => ADP + H+ + phospho-heptosyl-phospho-heptosyl-heptosyl-kdo2-lipidA  (cytosol_0)
   Genes: unknown gene

96. 3-deoxy-D-manno-octulosonic acid transferase III (LPS core biosynthesis)
   phospho-heptosyl-phospho-heptosyl-heptosyl-kdo2-lipidA + CMP-KDO => H+ + CMP + kdo-phospho-heptosyl-phospho-heptosyl-heptosyl-kdo2-lipidA  (cytosol_0)
   Genes: unknown gene

97. rhamnosyltransferase I (LPS core biosynthesis)
   kdo-phospho-heptosyl-phospho-heptosyl-heptosyl-kdo2-lipidA + 4 H+ + dTDP-rhamnose => dTDP + inner core oligosaccharide lipid A  (cytosol_0)
   Genes: unknown gene

98. glucosyltransferase I (LPS core synthesis)
   inner core oligosaccharide lipid A + UDP-glucose => 4 H+ + UDP + glucosyl-inner core oligosaccharide lipid A  (cytosol_0)
   Genes: unknown gene

99. galactosyltransferase I (LPS core synthesis)
   UDP-glucose + glucosyl-inner core oligosaccharide lipid A => galactosyl-glucosyl-inner core oligosaccharide lipid A + UDP  (cytosol_0)
   Genes: unknown gene

100. glucosyltransferase II (LPS core synthesis)
   galactosyl-glucosyl-inner core oligosaccharide lipid A + UDP-glucose => glucosyl-galactosyl-glucosyl-inner core oligosaccharide lipid A + UDP  (cytosol_0)
   Genes: unknown gene

101. glucosyltransferase III (LPS core synthesis)
   glucosyl-galactosyl-glucosyl-inner core oligosaccharide lipid A + UDP-glucose => glucosyl-glucosyl-galactosyl-glucosyl-inner core oligosaccharide lipid A + UDP  (cytosol_0)
   Genes: unknown gene

102. heptosyltransferase IV (LPS core synthesis)
   ADP-L-glycero-D-manno-heptose + glucosyl-glucosyl-galactosyl-glucosyl-inner core oligosaccharide lipid A => core oligosaccharide lipid A + ADP  (cytosol_0)
   Genes: unknown gene

103. thiamin diphosphatase, extracellular
   Thiamin + 2 H+ + 2 Phosphate => 2 H2O + TPP  (cytosol_0)
   Genes: unknown gene

104. 2-octaprenylphenol hydroxylase
   2 2-Octaprenylphenol + O2 => 2 2-Octaprenyl-6-hydroxyphenol  (cytosol_0)
   Genes: unknown gene

105. Tag O reaction for initiation of teichoic acid
   Phosphate + UMP + 2 H+ + N-Acetyl-D-glucosamine => 2 H2O + UDP-N-acetylglucosamine  (cytosol_0)
   Genes: unknown gene

106. cob(II)yrinic acid a,c-diamide reductase
   2 Cob(I)yrinate diamide + NAD + H+ => 2 Cob(II)yrinate diamide + NADH  (cytosol_0)
   Genes: unknown gene

107. Adenosine 3 5 bisphosphate 3 phosphohydrolase, EC 3.1.3.7
   Adenosine 3-5-bisphosphate + H2O => AMP + Phosphate  (cytosol_0)
   Genes: unknown gene

108. L-Lactate dehydrogenase (menaquinone), EC 1.1.2.3
   L-Lactate + Menaquinone 8 => Pyruvate + Menaquinol 8  (cytosol_0)
   Genes: 6666666.524363.peg.1046

109. 8-methyl-3-hydroxy-decanoyl-ACP hydro-lyase, EC 4.2.1.0
   8-methyl-3-hydroxy-decanoyl-ACP => H2O + 8-methyl-trans-dec-2-enoyl-ACP  (cytosol_0)
   Genes: unknown gene

110. 8-methyl-trans-dec-2-enoyl-ACP:NAD+ oxidoreductase (A-specific), EC 1.3.1.0
   H+ + 8-methyl-trans-dec-2-enoyl-ACP + NADH => NAD + 8-methyl-decanoyl-ACP  (cytosol_0)
   Genes: unknown gene

111. 8-methyl-decanoyl-ACP:malonyl-[acyl-carrier-protein] C-acyltransferase (decarboxylating), EC 2.3.1.0
   Malonyl-acyl-carrierprotein- + 8-methyl-decanoyl-ACP => 10-methyl-3-oxo-dodecanoyl-ACP + CO2 + ACP  (cytosol_0)
   Genes: unknown gene

112. fatty-acyl-ACP synthase (n-C16:1ACP), mitochondrial
   CO2 + 3 NADP + ACP + Hexadecenoyl-ACP + 3 H2O => Malonyl-acyl-carrierprotein- + Myristoyl-ACP + O2 + 3 NADPH + 2 H+  (cytosol_0)
   Genes: unknown gene

113. fatty-acyl-ACP synthase (n-C14:0ACP), mitochondrial
   CO2 + Myristoyl-ACP + 2 NADP + ACP + H2O => Malonyl-acyl-carrierprotein- + Dodecanoyl-ACP + 2 H+ + 2 NADPH  (cytosol_0)
   Genes: unknown gene

114. 3-hydroxy-myristoyl-ACP synthesis
   NADPH + Dodecanoyl-ACP + Malonyl-acyl-carrierprotein- => HMA + ACP + NADP + CO2  (cytosol_0)
   Genes: unknown gene

115. 3-methylbutanoyl-CoA:[acyl-carrier-protein] transferase, EC 2.3.1.0
   Isovaleryl-CoA + ACP => isovaleryl-ACP + H+ + CoA  (cytosol_0)
   Genes: unknown gene

116. 3-methylbutanoyl-ACP:malonyl-[acyl-carrier-protein] C-acyltransferase (decarboxylating), EC 2.3.1.0
   isovaleryl-ACP + Malonyl-acyl-carrierprotein- => 5-methyl-3-oxo-hexanoyl-ACP + CO2 + ACP  (cytosol_0)
   Genes: unknown gene

117. fatty-acyl-ACP hydrolase, EC 3.1.2.14
   ACP + hexadecenoate => H2O + Hexadecenoyl-ACP  (cytosol_0)
   Genes: unknown gene

118. 2-methylbutanoyl-CoA:[acyl-carrier-protein] transferase, EC 2.3.1.0
   ACP + 2-Methylbutyryl-CoA => CoA + H+ + 2-methylbutyryl-ACP  (cytosol_0)
   Genes: unknown gene

119. 4-methyl-3-oxo-hexanoyl-ACP:malonyl-[acyl-carrier-protein] C-acyltransferase (decarboxylating), EC 2.3.1.0
   Malonyl-acyl-carrierprotein- + 2-methylbutyryl-ACP => CO2 + 4-methyl-3-oxo-hexanoyl-ACP + ACP  (cytosol_0)
   Genes: unknown gene

120. Fatty acid biosynthesis n C18 0
   16 NADP + 7 CO2 + Octadecanoyl-ACP + 7 ACP + 8 H2O => 7 Malonyl-acyl-carrierprotein- + 15 H+ + 16 NADPH + Acetoacetyl-ACP  (cytosol_0)
   Genes: unknown gene

121. 11-methyl-dodecanoyl-ACP:malonyl-[acyl-carrier-protein] C-acyltransferase (decarboxylating), EC 2.3.1.0
   11-methyl-dodecanoyl-ACP + Malonyl-acyl-carrierprotein- => 13-methyl-3-oxo-tetra-decanoyl-ACP + CO2 + ACP  (cytosol_0)
   Genes: unknown gene

122. 13-methyl-3-oxo-tetra-decanoyl-ACP:NADP+ oxidoreductase, EC 1.1.1.0
   13-methyl-3-oxo-tetra-decanoyl-ACP + NADPH + H+ => NADP + 13-methyl-3-hydroxy-tetra-decanoyl-ACP  (cytosol_0)
   Genes: unknown gene

123. 13-methyl-3-hydroxy-tetra-decanoyl-ACP hydro-lyase, EC 4.2.1.0
   13-methyl-3-hydroxy-tetra-decanoyl-ACP => H2O + 13-methyl-trans-tetra-dec-2-enoyl-ACP  (cytosol_0)
   Genes: unknown gene

124. 13-methyl-trans-tetra-dec-2-enoyl-ACP:NAD+ oxidoreductase (A-specific), EC 1.3.1.0
   NADH + H+ + 13-methyl-trans-tetra-dec-2-enoyl-ACP => NAD + 13-methyl-tetra-decanoyl-ACP  (cytosol_0)
   Genes: unknown gene

125. 13-methyl-tetra-decanoyl-ACP:malonyl-[acyl-carrier-protein] C-acyltransferase (decarboxylating), EC 2.3.1.0
   Malonyl-acyl-carrierprotein- + 13-methyl-tetra-decanoyl-ACP => 15-methyl-3-oxo-hexa-decanoyl-ACP + CO2 + ACP  (cytosol_0)
   Genes: unknown gene

126. 15-methyl-3-oxo-hexa-decanoyl-ACP:NADP+ oxidoreductase, EC 1.1.1.0
   H+ + NADPH + 15-methyl-3-oxo-hexa-decanoyl-ACP => 15-methyl-3-hydroxy-hexa-decanoyl-ACP + NADP  (cytosol_0)
   Genes: unknown gene

127. 15-methyl-3-hydroxy-hexa-decanoyl-ACP hydro-lyase, EC 4.2.1.0
   15-methyl-3-hydroxy-hexa-decanoyl-ACP => H2O + 15-methyl-trans-hexa-dec-2-enoyl-ACP  (cytosol_0)
   Genes: unknown gene

128. 15-methyl-trans-hexa-dec-2-enoyl-ACP:NAD+ oxidoreductase (A-specific), EC 1.3.1.0
   15-methyl-trans-hexa-dec-2-enoyl-ACP + NADH + H+ => NAD + 15-methyl-hexa-decanoyl-ACP  (cytosol_0)
   Genes: unknown gene

129. 15-methyl-hexa-decanoyl-ACP:[acyl-carrier-protein] transferase, EC 2.3.1.0
   15-methyl-hexa-decanoyl-ACP + 2 H+ + CoA => ACP + fa11coa  (cytosol_0)
   Genes: unknown gene

130. 6-methyl-octanoyl-ACP:malonyl-[acyl-carrier-protein] C-acyltransferase (decarboxylating), EC 2.3.1.0
   6-methyl-octanoyl-ACP + Malonyl-acyl-carrierprotein- => ACP + 8-methyl-3-oxo-decanoyl-ACP + CO2  (cytosol_0)
   Genes: unknown gene

131. 8-methyl-3-oxo-decanoyl-ACP:NADP+ oxidoreductase, EC 1.1.1.0
   H+ + NADPH + 8-methyl-3-oxo-decanoyl-ACP => NADP + 8-methyl-3-hydroxy-decanoyl-ACP  (cytosol_0)
   Genes: unknown gene

132. 7-methyl-octanoyl-ACP:malonyl-[acyl-carrier-protein] C-acyltransferase (decarboxylating), EC 2.3.1.0
   Malonyl-acyl-carrierprotein- + 7-methyl-octanoyl-ACP => CO2 + 9-methyl-3-oxo-decanoyl-ACP + ACP  (cytosol_0)
   Genes: unknown gene

133. 9-methyl-3-oxo-decanoyl-ACP:NADP+ oxidoreductase, EC 1.1.1.0
   9-methyl-3-oxo-decanoyl-ACP + NADPH + H+ => NADP + 9-methyl-3-hydroxy-decanoyl-ACP  (cytosol_0)
   Genes: unknown gene

134. 9-methyl-3-hydroxy-decanoyl-ACP hydro-lyase, EC 4.2.1.0
   9-methyl-3-hydroxy-decanoyl-ACP => H2O + 9-methyl-trans-dec-2-enoyl-ACP  (cytosol_0)
   Genes: unknown gene

135. 9-methyl-trans-dec-2-enoyl-ACP:NAD+ oxidoreductase (A-specific), EC 1.3.1.0
   9-methyl-trans-dec-2-enoyl-ACP + NADH + H+ => NAD + 9-methyl-decanoyl-ACP  (cytosol_0)
   Genes: unknown gene

136. 9-methyl-decanoyl-ACP:malonyl-[acyl-carrier-protein] C-acyltransferase (decarboxylating), EC 2.3.1.0
   Malonyl-acyl-carrierprotein- + 9-methyl-decanoyl-ACP => CO2 + ACP + 11-methyl-3-oxo-dodecanoyl-ACP  (cytosol_0)
   Genes: unknown gene

137. 11-methyl-3-oxo-dodecanoyl-ACP:NADP+ oxidoreductase, EC 1.1.1.0
   NADPH + 11-methyl-3-oxo-dodecanoyl-ACP + H+ => 11-methyl-3-hydroxy-dodecanoyl-ACP + NADP  (cytosol_0)
   Genes: unknown gene

138. 11-methyl-3-hydroxy-dodecanoyl-ACP hydro-lyase, EC 4.2.1.0
   11-methyl-3-hydroxy-dodecanoyl-ACP => H2O + 11-methyl-trans-dodec-2-enoyl-ACP  (cytosol_0)
   Genes: unknown gene

139. 11-methyl-trans-dodec-2-enoyl-ACP:NAD+ oxidoreductase (A-specific), EC 1.3.1.0
   NADH + H+ + 11-methyl-trans-dodec-2-enoyl-ACP => 11-methyl-dodecanoyl-ACP + NAD  (cytosol_0)
   Genes: unknown gene

140. 5-methyl-hexanoyl-ACP:malonyl-[acyl-carrier-protein] C-acyltransferase (decarboxylating), EC 2.3.1.0
   5-methyl-hexanoyl-ACP + Malonyl-acyl-carrierprotein- => 7-methyl-3-oxo-octanoyl-ACP + ACP + CO2  (cytosol_0)
   Genes: unknown gene

141. 7-methyl-3-oxo-octanoyl-ACP:NADP+ oxidoreductase, EC 1.1.1.0
   NADPH + H+ + 7-methyl-3-oxo-octanoyl-ACP => 7-methyl-3-hydroxy-octanoyl-ACP + NADP  (cytosol_0)
   Genes: unknown gene

142. 7-methyl-3-hydroxy-octanoyl-ACP hydro-lyase, EC 4.2.1.0
   7-methyl-3-hydroxy-octanoyl-ACP => H2O + 7-methyl-trans-oct-2-enoyl-ACP  (cytosol_0)
   Genes: unknown gene

143. 7-methyl-trans-oct-2-enoyl-ACP:NAD+ oxidoreductase (A-specific), EC 1.3.1.0
   NADH + H+ + 7-methyl-trans-oct-2-enoyl-ACP => NAD + 7-methyl-octanoyl-ACP  (cytosol_0)
   Genes: unknown gene

144. 10-methyl-dodecanoyl-ACP:malonyl-[acyl-carrier-protein] C-acyltransferase (decarboxylating), EC 2.3.1.0
   Malonyl-acyl-carrierprotein- + 10-methyl-dodecanoyl-ACP => CO2 + ACP + 12-methyl-3-oxo-tetra-decanoyl-ACP  (cytosol_0)
   Genes: unknown gene

145. 12-methyl-3-oxo-tetra-decanoyl-ACP:NADP+ oxidoreductase, EC 1.1.1.0
   H+ + NADPH + 12-methyl-3-oxo-tetra-decanoyl-ACP => NADP + 12-methyl-3-hydroxy-tetra-decanoyl-ACP  (cytosol_0)
   Genes: unknown gene

146. 12-methyl-3-hydroxy-tetra-decanoyl-ACP hydro-lyase, EC 4.2.1.0
   12-methyl-3-hydroxy-tetra-decanoyl-ACP => H2O + 12-methyl-trans-tetra-dec-2-enoyl-ACP  (cytosol_0)
   Genes: unknown gene

147. 12-methyl-trans-tetra-dec-2-enoyl-ACP:NAD+ oxidoreductase (A-specific), EC 1.3.1.0
   12-methyl-trans-tetra-dec-2-enoyl-ACP + H+ + NADH => 12-methyl-tetra-decanoyl-ACP + NAD  (cytosol_0)
   Genes: unknown gene

148. 12-methyl-tetra-decanoyl-ACP:malonyl-[acyl-carrier-protein] C-acyltransferase (decarboxylating), EC 2.3.1.0
   12-methyl-tetra-decanoyl-ACP + Malonyl-acyl-carrierprotein- => 14-methyl-3-oxo-hexa-decanoyl-ACP + ACP + CO2  (cytosol_0)
   Genes: unknown gene

149. 14-methyl-3-oxo-hexa-decanoyl-ACP:NADP+ oxidoreductase, EC 1.1.1.0
   NADPH + 14-methyl-3-oxo-hexa-decanoyl-ACP + H+ => NADP + 14-methyl-3-hydroxy-hexa-decanoyl-ACP  (cytosol_0)
   Genes: unknown gene

150. 14-methyl-3-hydroxy-hexa-decanoyl-ACP hydro-lyase, EC 4.2.1.0
   14-methyl-3-hydroxy-hexa-decanoyl-ACP => 14-methyl-trans-hexa-dec-2-enoyl-ACP + H2O  (cytosol_0)
   Genes: unknown gene

151. 14-methyl-trans-hexa-dec-2-enoyl-ACP:NAD+ oxidoreductase (A-specific), EC 1.3.1.0
   14-methyl-trans-hexa-dec-2-enoyl-ACP + H+ + NADH => NAD + 14-methyl-hexa-decanoyl-ACP  (cytosol_0)
   Genes: unknown gene

152. 14-methyl-hexa-decanoyl-ACP:[acyl-carrier-protein] transferase, EC 2.3.1.0
   2 H+ + 14-methyl-hexa-decanoyl-ACP + CoA => fa12coa + ACP  (cytosol_0)
   Genes: unknown gene

153. 4-methyl-hexanoyl-ACP:malonyl-[acyl-carrier-protein] C-acyltransferase (decarboxylating), EC 2.3.1.0
   Malonyl-acyl-carrierprotein- + 4-methyl-hexanoyl-ACP => CO2 + ACP + 6-methyl-3-oxo-octanoyl-ACP  (cytosol_0)
   Genes: unknown gene

154. 6-methyl-3-oxo-octanoyl-ACP:NADP+ oxidoreductase, EC 1.1.1.0
   NADPH + H+ + 6-methyl-3-oxo-octanoyl-ACP => 6-methyl-3-hydroxy-octanoyl-ACP + NADP  (cytosol_0)
   Genes: unknown gene

155. 6-methyl-3-hydroxy-octanoyl-ACP hydro-lyase, EC 4.2.1.0
   6-methyl-3-hydroxy-octanoyl-ACP => 6-methyl-trans-oct-2-enoyl-ACP + H2O  (cytosol_0)
   Genes: unknown gene

156. 6-methyl-trans-oct-2-enoyl-ACP:NAD+ oxidoreductase (A-specific), EC 1.3.1.0
   H+ + NADH + 6-methyl-trans-oct-2-enoyl-ACP => 6-methyl-octanoyl-ACP + NAD  (cytosol_0)
   Genes: unknown gene

157. 4-methyl-3-oxo-hexanoyl-ACP:NADP+ oxidoreductase, EC 1.1.1.0
   H+ + NADPH + 4-methyl-3-oxo-hexanoyl-ACP => 4-methyl-3-hydroxy-hexanoyl-ACP + NADP  (cytosol_0)
   Genes: unknown gene

158. 4-methyl-3-hydroxy-hexanoyl-ACP hydro-lyase, EC 4.2.1.0
   4-methyl-3-hydroxy-hexanoyl-ACP => H2O + 4-methyl-trans-hex-2-enoyl-ACP  (cytosol_0)
   Genes: unknown gene

159. 4-methyl-trans-hex-2-enoyl-ACP:NAD+ oxidoreductase (A-specific), EC 1.3.1.0
   H+ + NADH + 4-methyl-trans-hex-2-enoyl-ACP => 4-methyl-hexanoyl-ACP + NAD  (cytosol_0)
   Genes: unknown gene

160. 5-methyl-3-oxo-hexanoyl-ACP:NADP+ oxidoreductase, EC 1.1.1.0
   5-methyl-3-oxo-hexanoyl-ACP + NADPH + H+ => 5-methyl-3-hydroxy-hexanoyl-ACP + NADP  (cytosol_0)
   Genes: unknown gene

161. 5-methyl-3-hydroxy-hexanoyl-ACP hydro-lyase, EC 4.2.1.0
   5-methyl-3-hydroxy-hexanoyl-ACP => 5-methyl-trans-hex-2-enoyl-ACP + H2O  (cytosol_0)
   Genes: unknown gene

162. 5-methyl-trans-hex-2-enoyl-ACP:NAD+ oxidoreductase (A-specific), EC 1.3.1.0
   H+ + NADH + 5-methyl-trans-hex-2-enoyl-ACP => 5-methyl-hexanoyl-ACP + NAD  (cytosol_0)
   Genes: unknown gene

163. 10-methyl-3-oxo-dodecanoyl-ACP:NADP+ oxidoreductase, EC 1.1.1.0
   H+ + NADPH + 10-methyl-3-oxo-dodecanoyl-ACP => 10-methyl-3-hydroxy-dodecanoyl-ACP + NADP  (cytosol_0)
   Genes: unknown gene

164. 10-methyl-3-hydroxy-dodecanoyl-ACP hydro-lyase, EC 4.2.1.0
   10-methyl-3-hydroxy-dodecanoyl-ACP => 10-methyl-trans-dodec-2-enoyl-ACP + H2O  (cytosol_0)
   Genes: unknown gene

165. 10-methyl-trans-dodec-2-enoyl-ACP:NAD+ oxidoreductase (A-specific), EC 1.3.1.0
   H+ + NADH + 10-methyl-trans-dodec-2-enoyl-ACP => 10-methyl-dodecanoyl-ACP + NAD  (cytosol_0)
   Genes: unknown gene

166. b-ketoacyl synthetase (n-C18:1)
   22 H+ + 15 NADPH + 8 Malonyl-CoA + Acetyl-CoA => 9 CoA + 7 H2O + 15 NADP + octadecenoate + 8 CO2  (cytosol_0)
   Genes: unknown gene

167. Lysophospholipase L1 (2-acylglycerophosphoethanolamine, n-C18:1) (periplasm), EC 3.1.1.5
   H+ + Glycerophosphoethanolamine + octadecenoate => L-2-Lysophosphatidylethanolamine + H2O  (cytosol_0)
   Genes: unknown gene

168. Phospholipase A2 (phosphatidylethanolamine, n-C18:0) (periplasm), EC 3.1.1.4
   3 H+ + L-2-Lysophosphatidylethanolamine + ocdca => phosphatidylethanolamine dioctadecanoyl + H2O  (cytosol_0)
   Genes: unknown gene

169. Cobalt precorrin 2 C20 methyltransferase, EC 2.1.1.151
   Cobalt-precorrin 3 + S-Adenosyl-homocysteine => S-Adenosyl-L-methionine + Cobalt-precorrin 2 + 2 H+  (cytosol_0)
   Genes: unknown gene

170. S-adenosylmethione:2-demethylmenaquinone methyltransferase
   S-Adenosyl-L-methionine + 2-Demethylmenaquinone 8 => Menaquinone 8 + S-Adenosyl-homocysteine + H+  (cytosol_0)
   Genes: unknown gene

171. precorrin-6Y C5,15-methyltransferase (decarboxylating), EC 2.1.1.132
   H+ + 2 S-Adenosyl-homocysteine + CO2 + Cobalt-precorrin 8 => Cobalt-precorrin 6B + 2 S-Adenosyl-L-methionine  (cytosol_0)
   Genes: unknown gene

172. S-adenosylmethione:2-demthylmenaquinone methyltransferase (menaquinone 7)
   S-Adenosyl-homocysteine + H+ + Menaquinone 7 => 2dmmq7 + S-Adenosyl-L-methionine  (cytosol_0)
   Genes: unknown gene

173. 1 4 dihydroxy 2 naphthoate octaprenyltransferase
   2dmmq7 + CO2 + PPi + NADH + H+ => 1-4-Dihydroxy-2-naphthoate + NAD + all-trans-Heptaprenyl diphosphate  (cytosol_0)
   Genes: unknown gene

174. O-Succinylbenzoyl-CoA 1,4-dihydroxy-2-naphthoate-lyase, EC 4.1.3.36
   CoA + 1-4-Dihydroxy-2-naphthoate => Succinylbenzoyl-CoA  (cytosol_0)
   Genes: unknown gene

175. rxn12008, EC 2.5.1.-
   Isopentenyldiphosphate + all-trans-Heptaprenyl diphosphate => H+ + PPi + Farnesylfarnesylgeraniol  (cytosol_0)
   Genes: unknown gene

176. precorrin-5 C1-methyltransferase, EC 2.1.1.-
   Cobalt-precorrin 6 + Acetaldehyde + H+ + S-Adenosyl-homocysteine => S-Adenosyl-L-methionine + H2O + Cobalt-precorrin 5  (cytosol_0)
   Genes: unknown gene

177. fatty-acid--CoA ligase (octadecenoate)
   AMP + Octadecenoyl-CoA + PPi => CoA + ATP + octadecenoate  (cytosol_0)
   Genes: unknown gene

178. Fatty acid oxidation (double bond on odd num. carbon), peroxisomal
   7 H2O2 + 9 Acetyl-CoA + 8 NADH + 9 H+ => 8 NAD + 8 CoA + 8 H2O + Octadecenoyl-CoA + 7 O2  (cytosol_0)
   Genes: unknown gene

179. b-ketoacyl synthetase (n-C16:1)
   13 NADP + 7 CO2 + hexadecenoate + 6 H2O + 8 CoA => 19 H+ + 13 NADPH + Acetyl-CoA + 7 Malonyl-CoA  (cytosol_0)
   Genes: unknown gene

180. Fatty acid oxidation (n-C16:1)
   2 H+ + 7 NADH + 8 Acetyl-CoA + PPi + 6 FADH2 + AMP => hexadecenoate + 7 H2O + 8 CoA + ATP + 6 FAD + 7 NAD  (cytosol_0)
   Genes: unknown gene